# Cardiolipin Biosynthesis CL(16:0/16:1(9Z)/16:1(9Z)/24:1(11Z)) (SMP0011692, PW012550)

Organism: Saccharomyces cerevisiae
Category: Metabolic

## Description
The biosynthesis of cardiolipin (CL) begins in the endoplasmic reticulum. Glycerone phosphate interacts with an NADPH resulting in the release of NADP and glycerol 3-phosphate. Glycerol 3-phosphate reacts with glycerol-3-phosphate O-acyltransferase resulting in the release of 1-acyl-sn-glycerol 3-phosphate (lysophosphatidic acid or LysoPA). The resulting compound reacts with an acyl-CoA via lysophosphatidate acyltransferase, resulting in the release of a phosphatidic acid (PA or 1,2-diacyl-sn-glycerol 3-phosphate). Phosphatidic acid is transported to the mitochondrial outer membrane. Once in, it gets transported into the mitochondrial inner membrane. The phosphatidic acid reacts with cytidine triphosphate through a phosphatidate cytidyltransferase resulting in the release of a CDP-diacylglycerol (CDP-DG). The resulting compound reacts with a glycerol 3-phosphate through a CDP-diacylglycerol-glycerol-3-phosphate 3-phosphatidyltransferase resulting in the release of cytidine monophosphate and phosphatidylglycerophosphate (PGP). PGP reacts with phosphatidylglycerophosphatase GEP4 resulting in the release of phosphatidylglycerol (PG). PG reacts with a CDP-DG through a cardiolipin synthase resulting in the release of CL and cytidine monophosphate. Cardiolipin remodelling begins with the removal of an acyl chain to form 1-monolysocardiolipin (1-MLCL) via the lipase Cld1p. This is followed by the enzyme Taz1p transferring an acyl chain from a phospholipid (e.g. phosphatidylcholine) to reform cardiolipin.

## Steps
1. Hydrogen Ion + Glycerone phosphate + NADPH => NADP + Glycerol 3-phosphate
2. (2E)-Hexadecenoyl-CoA + Glycerol 3-phosphate => Coenzyme A + 1-palmitoylglycerol 3-phosphate; catalyst: Glycerol-3-phosphate O-acyltransferase (GPT2, SCT1)
3. Palmityl-CoA + 1-palmitoylglycerol 3-phosphate => Coenzyme A + PA(16:0/16:1(9Z)); catalyst: oleoyl-CoA: lysophosphatidate acyltransferase (LOA1, ALE1, TGL4, SLC1, TGL5)
4. Transport: PA(16:0/16:1(9Z)) [Mitochondrial Outer Membrane] => PA(16:0/16:1(9Z)) [Inner Membrane]; transporter: Ups1/Mdm35p heterodimer (UPS1, MDM35)
5. Transport: PA(16:0/16:1(9Z)) [Endoplasmic Reticulum] => PA(16:0/16:1(9Z)) [Mitochondrial Outer Membrane]; transporter: ERMES COMPLEX (MMM1, MDM12, MDM10, MDM34)
6. PA(16:0/16:1(9Z)) + Cytidine triphosphate + Hydrogen Ion => CDP-DG(16:0/16:1(9Z)) + Pyrophosphate; catalyst: Phosphatidate cytidylyltransferase (CDS1, TAM41); EC 2.7.7.41
7. CDP-DG(16:0/16:1(9Z)) + Glycerol 3-phosphate => PGP(16:0/16:1(9Z)) + Cytidine monophosphate + Hydrogen Ion; catalyst: CDP-diacylglycerol--glycerol-3-phosphate 3-phosphatidyltransferase (PGS1); EC 2.7.8.5
8. PGP(16:0/16:1(9Z)) + Water => PG(16:0/16:1(9Z)) + Phosphate; catalyst: Phosphatidylglycerophosphatase GEP4, mitochondrial (GEP4); EC 3.1.3.27
9. PG(16:0/16:1(9Z)) + CDP-DG(16:1(9Z)/24:1(11Z)) => Cytidine monophosphate + Hydrogen Ion + CL(16:0/16:1(9Z)/16:1(9Z)/24:1(11Z)); catalyst: Cardiolipin synthase (CMP-forming) (CRD1); EC 2.7.8.41
10. CL(16:0/16:1(9Z)/16:1(9Z)/24:1(11Z)) => CL(16:0/16:1(9Z)/16:1(9Z)/24:1(11Z)) (the change is not specified)
11. CL(16:0/16:1(9Z)/16:1(9Z)/24:1(11Z)) => 1-MLCL(0:0/16:0/16:0/16:0); catalyst: lipase Cldp1 (CENPK1137D_3078)
12. 1-MLCL(0:0/16:0/16:0/16:0) => 2-MLCL(16:0/16:0/16:0/0:0)
13. 2-MLCL(16:0/16:0/16:0/0:0) => 2-MLCL(16:0/16:0/16:0/0:0) (the change is not specified)
14. 2-MLCL(16:0/16:0/16:0/0:0) => CL(16:0/16:1(9Z)/16:1(9Z)/24:1(11Z)); catalyst: transacylase Taz1p (CENPK1137D_1833)

## Proteins
Glycerol-3-phosphate O-acyltransferase 2 (GPT2, P36148); Glycerol-3-phosphate O-acyltransferase 1 (SCT1, P32784); acyl-CoA:lyso-phospholipid acyltransferase (ALE1, Q08548); Probable 1-acyl-sn-glycerol-3-phosphate acyltransferase (SLC1, P33333); Lipase 4 (TGL4, P36165); Lysophosphatidic acid:oleoyl-CoA acyltransferase 1 (LOA1, Q06508); Lipase 5 (TGL5, Q12043); CDP-diacylglycerol--glycerol-3-phosphate 3-phosphatidyltransferase (PGS1, P25578); Phosphatidate cytidylyltransferase, mitochondrial (TAM41, P53230); Phosphatidylglycerophosphatase GEP4, mitochondrial (GEP4, P38812); Protein UPS1, mitochondrial (UPS1, Q05776); Mitochondrial distribution and morphology protein 34 (MDM34, P53083); Phosphatidate cytidylyltransferase (CDS1, P38221); Mitochondrial distribution and morphology protein 35 (MDM35, O60200); Maintenance of mitochondrial morphology protein 1 (MMM1, P41800); Mitochondrial distribution and morphology protein 10 (MDM10, P18409); Mitochondrial distribution and morphology protein 12 (MDM12, Q92328); Cardiolipin synthase (CMP-forming) (CRD1, Q07560); lipase Cldp1 (CENPK1137D_3078, N1P9W4); transacylase Taz1p (CENPK1137D_1833, N1NWI7)

## Metabolites
(2E)-Hexadecenoyl-CoA; 1-MLCL(0:0/16:0/16:0/16:0); 1-palmitoylglycerol 3-phosphate; 2-MLCL(16:0/16:0/16:0/0:0); CDP-DG(16:0/16:1(9Z)); CDP-DG(16:1(9Z)/24:1(11Z)); CL(16:0/16:1(9Z)/16:1(9Z)/24:1(11Z)); Coenzyme A; Cytidine monophosphate; Cytidine triphosphate; Glycerol 3-phosphate; Glycerone phosphate; Hydrogen Ion; NADP; NADPH; PA(16:0/16:1(9Z)); PG(16:0/16:1(9Z)); PGP(16:0/16:1(9Z)); Palmityl-CoA; Phosphate; Pyrophosphate; Water

## References
PMID 24184646